phaeogem Phytophthora infestans: pyruvate fermentation to propanoate I
Organism: Phytophthora infestans
4 reactions and 18 genes.

1. (S)-Malate hydro-lyase
   (S)-malate <=> fumarate + H2O  (cytosol)
   Genes: (PITG_00117T0) or (PITG_06604T0)

2. FRD
   a menaquinol + fumarate <=> a menaquinone + succinate  (cytosol)
   Genes: (PITG_10951T0 and PITG_17237T0) or (PITG_18354T0) or (PITG_12905T0) or (PITG_11138T0) or (PITG_16480T0) or (PITG_08330T0) or (PITG_19550T0) or (PITG_19547T0)

3. (S)-malate:NAD+ oxidoreductase
   (S)-malate + NAD+ <=> oxaloacetate + NADH + H+  (cytosol)
   Genes: (PITG_21153T0 and PITG_13614T0) or (PITG_15476T0) or (PITG_03916T0) or (PITG_11088T0) or (PITG_13614T0)

4. (R)-2-Methyl-3-oxopropanoyl-CoA CoA-carbonylmutase
   (R)-methylmalonyl-CoA <=> succinyl-CoA  (cytosol)
   Genes: (PITG_01807T0 and PITG_01808T0) or (PITG_01808T0)

Genes: PITG_00117T0, PITG_06604T0, PITG_21153T0, PITG_13614T0, PITG_15476T0, PITG_03916T0, PITG_11088T0, PITG_01807T0, PITG_01808T0, PITG_10951T0, PITG_17237T0, PITG_18354T0, PITG_12905T0, PITG_11138T0, PITG_16480T0, PITG_08330T0, PITG_19550T0, PITG_19547T0